One subsystem of L_lactis_310 (DriesClose/Validation-PaRMMoSaHN), a genome-scale metabolic model of an organism or community that the file does not name: 7 reactions and 3 genes.

1. L-Cysteine hydrogen-sulfide-lyase (deaminating; pyruvate-forming), EC 4.4.1.1, 4.2.1.15
   H2O + L-Cysteine -> H+ + Pyruvate + NH3 + H2S  (cytosol)
   Genes: MAHDIM_00730 or MAHDIM_04655 or MAHDIM_11165

2. L-Cystine L-Cysteine-lyase (deaminating), EC 4.4.1.1, 4.2.1.15
   H2O + L-Cystine <-> Pyruvate + NH3 + Thiocysteine  (cytosol)
   Genes: MAHDIM_00730 or MAHDIM_04655 or MAHDIM_11165

3. Cystathionine L-homocysteine-lyase (deaminating), EC 4.4.1.13, 4.4.1.6, 4.4.1.8
   H2O + Cystathionine -> Pyruvate + NH3 + Homocysteine  (cytosol)
   Genes: MAHDIM_00730 or MAHDIM_04655

4. Selenocystathionine L-homocysteine-lyase (deaminating), EC 4.4.1.13, 4.4.1.6, 4.4.1.8
   H2O + Selenocystathionine -> Pyruvate + NH3 + Selenohomocysteine  (cytosol)
   Genes: MAHDIM_00730 or MAHDIM_04655

5. S-Alkyl-L-cysteine alkylthiol-lyase (deaminating), EC 4.4.1.13, 4.4.1.6, 4.4.1.8
   H2O + H+ + S-Alkyl-L-cysteine -> Pyruvate + NH3 + Alkyl thiol  (cytosol)
   Genes: MAHDIM_00730 or MAHDIM_04655

6. RS-CH2-CH(NH3+)COO- thiol-lyase (deaminating), EC 4.4.1.13, 4.4.1.6, 4.4.1.8
   H2O + H+ + S-Aryl-L-cysteine -> Pyruvate + NH3 + RSH  (cytosol)
   Genes: MAHDIM_00730 or MAHDIM_04655

7. L-cystathionine L-homocysteine-lyase (deaminating; pyruvate-forming), EC 4.4.1.13, 4.4.1.6, 4.4.1.8
   H2O + (2R)-2-azaniumyl-4-{[(2R)-2-azaniumyl-2-carboxylatoethyl]sulfanyl}butanoate -> Pyruvate + NH3 + Homocysteine  (cytosol)
   Genes: MAHDIM_00730 or MAHDIM_04655

Genes: MAHDIM_00730, MAHDIM_04655, MAHDIM_11165

Subsystem: glucosinolate biosynthesis from dihomomethionine